One subsystem of 1156433.12 (emmamglass/ProbioticsAndWomensHealth), a genome-scale metabolic model of Streptococcus ilei: 8 reactions and 6 genes.
The model file names no subsystems; reactions are grouped by the subsystem or pathway that their identifiers have in BiGG, VMH, KEGG or MetaCyc, so a group may be only a fragment of its pathway.
Gene identifiers with a prefix, such as sip:N597_00780, appear to be sequence matches in KEGG and can belong to other species.

reaction | equation | compartment | EC | gene rule | PMID
CTP:phosphatidate cytidyltransferase | CTP + 1,2-diacyl-sn-glycerol 3-phosphate <=> CDP-diacylglycerol + PPi | cytosol | 2.7.7.41 | sip:N597_00780 | -
CDPdiacylglycerol:sn-glycerol-3-phosphate 3-phosphatidyltransferase | Glycerol-3-phosphate + CDP-diacylglycerol <=> CMP + H+ + Phosphatidylglycerophosphate | cytosol | 2.7.8.5 | sip:N597_09050 | -
Phosphatidylglycerophosphate phosphohydrolase | Phosphatidylglycerophosphate + H2O <=> Phosphatidylglycerol + Phosphate | cytosol | 3.1.3.27 | spm:spyM18_1902 | -
cardiolipin synthase | 2 Phosphatidylglycerol <=> Cardiolipin + Glycerol | cytosol | 2.7.8.- | ski:D7D50_03535 | -
1.1.1.8-RXN | NAD + Glycerol-3-phosphate <=> NADH + H+ + Glycerone-phosphate | cytosol | 1.1.1.8, 1.1.1.94 | scf:Spaf_1952 | -
Glycerol-3-Phosphate Dehydrogenase (Nad(P)+)-(Nadp) | NADP + Glycerol-3-phosphate <=> NADPH + H+ + Glycerone-phosphate | cytosol | 1.1.1.94 | scf:Spaf_1952 | -
Glycerol-3-Phosphate Oxidase | O2 + Glycerol-3-phosphate => H2O2 + Glycerone-phosphate | cytosol | 1.1.3.21 | ski:D7D50_07320 | -
CTP:sn-glycerol-3-phosphate cytidylyltransferase | CTP + Glycerol-3-phosphate <=> CDPglycerol + PPi | cytosol | 2.7.7.39 | - | -

Subsystem: Glycerophospholipid metabolism